Biosynthesis of secondary metabolites in an organism or community that the file does not name (part 1 of 2)
Subsystem of model_acidophilus_test (BioSystemsUM/biomeneco), a genome-scale metabolic model of an organism or community that the file does not name. It holds 353 reactions.

reaction | equation | compartment | EC | gene rule | PMID
R10031_in: L-Valine + Oxygen + [Reduced NADPH---hemoprotein reductase] <=> N-Hydroxy-L-valine + [Oxidized NADPH---hemoprotein reductase] + H2O | Oxygen + L-Valine + [Reduced NADPH---hemoprotein reductase] <-> H2O + [Oxidized NADPH---hemoprotein reductase] + N-Hydroxy-L-valine | inside | 1.14.14.39, 1.14.14.38 | - | -
R04460_in: N-Hydroxy-L-tyrosine + Oxygen + [Reduced NADPH---hemoprotein reductase] <=> N,N-Dihydroxy-L-tyrosine + [Oxidized NADPH---hemoprotein reductase] + H2O | Oxygen + N-Hydroxy-L-tyrosine + [Reduced NADPH---hemoprotein reductase] <-> H2O + [Oxidized NADPH---hemoprotein reductase] + N,N-Dihydroxy-L-tyrosine | inside | 1.14.14.36 | - | -
R05728_in: (E)-4-Hydroxyphenylacetaldehyde oxime + [Reduced NADPH---hemoprotein reductase] + Oxygen <=> (S)-4-Hydroxymandelonitrile + [Oxidized NADPH---hemoprotein reductase] + 2 H2O | Oxygen + (E)-4-Hydroxyphenylacetaldehyde oxime + [Reduced NADPH---hemoprotein reductase] <-> (S)-4-Hydroxymandelonitrile + 2 H2O + [Oxidized NADPH---hemoprotein reductase] | inside | 1.14.14.37 | - | -
R00730_in: L-Tyrosine + Oxygen + [Reduced NADPH---hemoprotein reductase] <=> N-Hydroxy-L-tyrosine + [Oxidized NADPH---hemoprotein reductase] + H2O | Oxygen + L-Tyrosine + [Reduced NADPH---hemoprotein reductase] <-> H2O + [Oxidized NADPH---hemoprotein reductase] + N-Hydroxy-L-tyrosine | inside | 1.14.14.36 | - | -
R10027_in: L-Isoleucine + Oxygen + [Reduced NADPH---hemoprotein reductase] <=> N-Hydroxy-L-isoleucine + [Oxidized NADPH---hemoprotein reductase] + H2O | Oxygen + L-Isoleucine + [Reduced NADPH---hemoprotein reductase] <-> N-Hydroxy-L-isoleucine + H2O + [Oxidized NADPH---hemoprotein reductase] | inside | 1.14.14.39, 1.14.14.38 | - | -
R11733_in: Phenylacetonitrile + [Reduced NADPH---hemoprotein reductase] + Oxygen <=> Mandelonitrile + [Oxidized NADPH---hemoprotein reductase] + H2O | Phenylacetonitrile + Oxygen + [Reduced NADPH---hemoprotein reductase] <-> H2O + [Oxidized NADPH---hemoprotein reductase] + Mandelonitrile | inside | 1.14.14.44, 1.14.14.77 | - | -
R10638_in: Mandelonitrile + UDP-glucose <=> Prunasin + UDP | Mandelonitrile + UDP-glucose <-> Prunasin + UDP | inside | 2.4.1.354 | - | -
R02985_in: Prunasin + D-Glucose <=> Amygdalin + H2O | D-Glucose + Prunasin <-> H2O + Amygdalin | inside | 3.2.1.21, 3.2.1.117 | - | -
R02558_in: Prunasin + H2O <=> Mandelonitrile + D-Glucose | H2O + Prunasin <-> Mandelonitrile + D-Glucose | inside | 3.2.1.21, 3.2.1.118 | - | -
R08432_in: Tropine + Phenyllactylglucose <=> Littorine + D-Glucose | Tropine + Phenyllactylglucose <-> D-Glucose + Littorine | inside | - | - | -
R12954_in: Littorine <=> Hyoscyamine aldehyde | Littorine <-> Hyoscyamine aldehyde | inside | - | - | -
R08434_in: Hyoscyamine aldehyde <=> L-Hyoscyamine | Hyoscyamine aldehyde <-> L-Hyoscyamine | inside | - | - | -
R03812_in: L-Hyoscyamine + 2-Oxoglutarate + Oxygen <=> (6S)-Hydroxyhyoscyamine + Succinate + CO2 | Oxygen + L-Hyoscyamine + 2-Oxoglutarate <-> Succinate + (6S)-Hydroxyhyoscyamine + CO2 | inside | 1.14.11.11 | - | -
R00727_in: ITP + Succinate + CoA <=> IDP + Orthophosphate + Succinyl-CoA | ITP + Succinate + CoA <-> Orthophosphate + Succinyl-CoA + IDP | inside | 6.2.1.4 | - | -
R00830_in: Succinyl-CoA + Glycine <=> 5-Aminolevulinate + CoA + CO2 | Glycine + Succinyl-CoA <-> 5-Aminolevulinate + CO2 + CoA | inside | 2.3.1.37 | - | -
R01777_in: Succinyl-CoA + L-Homoserine <=> CoA + O-Succinyl-L-homoserine | L-Homoserine + Succinyl-CoA <-> CoA + O-Succinyl-L-homoserine | inside | 2.3.1.46 | - | -
R03260_in: O-Succinyl-L-homoserine + L-Cysteine <=> L-Cystathionine + Succinate | L-Cysteine + O-Succinyl-L-homoserine <-> Succinate + L-Cystathionine | inside | 2.5.1.48 | - | -
R10343_in: Succinyl-CoA + Acetate <=> Acetyl-CoA + Succinate | Acetate + Succinyl-CoA <-> Succinate + Acetyl-CoA | inside | 2.8.3.18 | - | -
R00742_in: ATP + Acetyl-CoA + HCO3- <=> ADP + Orthophosphate + Malonyl-CoA | ATP + HCO3- + Acetyl-CoA <-> ADP + Malonyl-CoA + Orthophosphate | inside | 6.4.1.2 | - | -
R12915_in: 1-Methylpyrrolinium + 2 Malonyl-CoA + H2O <=> 4-(1-Methyl-2-pyrrolidinyl)-3-oxobutanoate + 2 CoA + 2 CO2 + H+ | H2O + 1-Methylpyrrolinium + 2 Malonyl-CoA <-> H+ + 4-(1-Methyl-2-pyrrolidinyl)-3-oxobutanoate + 2 CO2 + 2 CoA | inside | 2.3.1.74 | - | -
R06733_in: 4-(1-Methyl-2-pyrrolidinyl)-3-oxobutanoate <=> Tropinone | 4-(1-Methyl-2-pyrrolidinyl)-3-oxobutanoate <-> Tropinone | inside | - | - | -
R02832_in: Tropine + NADP+ <=> Tropinone + NADPH + H+ | NADP+ + Tropine <-> Tropinone + H+ + NADPH | inside | 1.1.1.206 | - | -
R06734_in: Tropinone + NADPH + H+ <=> Pseudotropine + NADP+ | Tropinone + H+ + NADPH <-> NADP+ + Pseudotropine | inside | 1.1.1.236 | - | -
R00352_in: ATP + Citrate + CoA <=> ADP + Orthophosphate + Acetyl-CoA + Oxaloacetate | ATP + Citrate + CoA <-> ADP + Orthophosphate + Oxaloacetate + Acetyl-CoA | inside | 2.3.3.8 | - | -
R00235_in: ATP + Acetate + CoA <=> AMP + Diphosphate + Acetyl-CoA | Acetate + ATP + CoA <-> Diphosphate + AMP + Acetyl-CoA | inside | 6.2.1.1 | - | -
R00472_in: (S)-Malate + CoA <=> Acetyl-CoA + H2O + Glyoxylate | (S)-Malate + CoA <-> H2O + Glyoxylate + Acetyl-CoA | inside | 2.3.3.9 | - | -
R12701_in: Heptaprenylglycerol + 2 Acetyl-CoA <=> Diacetylheptaprenylglycerol + 2 CoA | Heptaprenylglycerol + 2 Acetyl-CoA <-> Diacetylheptaprenylglycerol + 2 CoA | inside | - | - | -
R00586_in: L-Serine + Acetyl-CoA <=> O-Acetyl-L-serine + CoA | L-Serine + Acetyl-CoA <-> O-Acetyl-L-serine + CoA | inside | 2.3.1.30 | - | -
R00897_in: O-Acetyl-L-serine + Hydrogen sulfide <=> L-Cysteine + Acetate | Hydrogen sulfide + O-Acetyl-L-serine <-> Acetate + L-Cysteine | inside | 2.5.1.65, 2.5.1.47 | - | -
R00710_in: Acetaldehyde + NAD+ + H2O <=> Acetate + NADH + H+ | H2O + Acetaldehyde + NAD+ <-> H+ + Acetate + NADH | inside | 1.2.1.5, 1.2.1.3 | - | -
R00669_in: N-Acetylornithine + H2O <=> Acetate + L-Ornithine | H2O + N-Acetylornithine <-> Acetate + L-Ornithine | inside | 3.5.1.16, 3.5.1.14 | - | -
R00711_in: Acetaldehyde + NADP+ + H2O <=> Acetate + NADPH + H+ | H2O + Acetaldehyde + NADP+ <-> H+ + Acetate + NADPH | inside | 1.2.1.4, 1.2.1.5 | - | -
R00672_in: L-Ornithine <=> D-Ornithine | L-Ornithine <-> D-Ornithine | inside | 5.1.1.10, 5.1.1.12, 5.1.1.9 | - | -
R00551_in: L-Arginine + H2O <=> L-Ornithine + Urea | L-Arginine + H2O <-> Urea + L-Ornithine | inside | 3.5.3.1 | - | -
R00670_in: L-Ornithine <=> Putrescine + CO2 | L-Ornithine <-> Putrescine + CO2 | inside | 4.1.1.17 | - | -
R01153_in: S-Adenosyl-L-methionine + Putrescine <=> S-Adenosyl-L-homocysteine + N-Methylputrescine | Putrescine + S-Adenosyl-L-methionine <-> N-Methylputrescine + S-Adenosyl-L-homocysteine | inside | 2.1.1.53 | - | -
R03424_in: S-Adenosyl-L-methionine + Phosphatidyl-N-methylethanolamine <=> S-Adenosyl-L-homocysteine + Phosphatidyl-N-dimethylethanolamine | Phosphatidyl-N-methylethanolamine + S-Adenosyl-L-methionine <-> Phosphatidyl-N-dimethylethanolamine + S-Adenosyl-L-homocysteine | inside | 2.1.1.71, 2.1.1.16 | - | -
R04496_in: S-Adenosyl-L-methionine + Protein C-terminal S-farnesyl-L-cysteine <=> S-Adenosyl-L-homocysteine + Protein C-terminal S-farnesyl-L-cysteine methyl ester | S-Adenosyl-L-methionine + Protein C-terminal S-farnesyl-L-cysteine <-> Protein C-terminal S-farnesyl-L-cysteine methyl ester + S-Adenosyl-L-homocysteine | inside | 2.1.1.100 | - | -
R01320_in: S-Adenosyl-L-methionine + Phosphatidyl-N-dimethylethanolamine <=> S-Adenosyl-L-homocysteine + Phosphatidylcholine | Phosphatidyl-N-dimethylethanolamine + S-Adenosyl-L-methionine <-> S-Adenosyl-L-homocysteine + Phosphatidylcholine | inside | 2.1.1.71, 2.1.1.16 | - | -
R00650_in: S-Adenosyl-L-methionine + L-Homocysteine <=> S-Adenosyl-L-homocysteine + L-Methionine | S-Adenosyl-L-methionine + L-Homocysteine <-> L-Methionine + S-Adenosyl-L-homocysteine | inside | 2.1.1.10 | - | -
R02056_in: S-Adenosyl-L-methionine + Phosphatidylethanolamine <=> S-Adenosyl-L-homocysteine + Phosphatidyl-N-methylethanolamine | Phosphatidylethanolamine + S-Adenosyl-L-methionine <-> Phosphatidyl-N-methylethanolamine + S-Adenosyl-L-homocysteine | inside | 2.1.1.17 | - | -
R00946_in: 5-Methyltetrahydrofolate + L-Homocysteine <=> Tetrahydrofolate + L-Methionine | 5-Methyltetrahydrofolate + L-Homocysteine <-> L-Methionine + Tetrahydrofolate | inside | 2.1.1.13 | - | -
R00177_in: Orthophosphate + Diphosphate + S-Adenosyl-L-methionine <=> ATP + L-Methionine + H2O | Diphosphate + S-Adenosyl-L-methionine + Orthophosphate <-> H2O + L-Methionine + ATP | inside | 2.5.1.6 | - | -
R04405_in: 5-Methyltetrahydropteroyltri-L-glutamate + L-Homocysteine <=> Tetrahydropteroyltri-L-glutamate + L-Methionine | L-Homocysteine + 5-Methyltetrahydropteroyltri-L-glutamate <-> L-Methionine + Tetrahydropteroyltri-L-glutamate | inside | 2.1.1.14 | - | -
R00945_in: 5,10-Methylenetetrahydrofolate + Glycine + H2O <=> Tetrahydrofolate + L-Serine | Glycine + H2O + 5,10-Methylenetetrahydrofolate <-> L-Serine + Tetrahydrofolate | inside | 2.1.2.1 | - | -
R01800_in: CDP-diacylglycerol + L-Serine <=> CMP + Phosphatidylserine | L-Serine + CDP-diacylglycerol <-> CMP + Phosphatidylserine | inside | 2.7.8.8 | - | -
R02055_in: Phosphatidylserine <=> Phosphatidylethanolamine + CO2 | Phosphatidylserine <-> Phosphatidylethanolamine + CO2 | inside | 4.1.1.65 | - | -
R02057_in: CDP-ethanolamine + 1,2-Diacyl-sn-glycerol <=> CMP + Phosphatidylethanolamine | 1,2-Diacyl-sn-glycerol + CDP-ethanolamine <-> Phosphatidylethanolamine + CMP | inside | 2.7.8.1 | - | -
R02052_in: Phosphatidylethanolamine + H2O <=> 1,2-Diacyl-sn-glycerol + Ethanolamine phosphate | Phosphatidylethanolamine + H2O <-> 1,2-Diacyl-sn-glycerol + Ethanolamine phosphate | inside | 3.1.4.3 | - | -
R02240_in: ATP + 1,2-Diacyl-sn-glycerol <=> ADP + Phosphatidate | ATP + 1,2-Diacyl-sn-glycerol <-> ADP + Phosphatidate | inside | 2.7.1.107 | - | -
R02239_in: Phosphatidate + H2O <=> 1,2-Diacyl-sn-glycerol + Orthophosphate | H2O + Phosphatidate <-> 1,2-Diacyl-sn-glycerol + Orthophosphate | inside | 3.1.3.81, 3.1.3.4 | - | -
R01312_in: Phosphatidylcholine + H2O <=> 1,2-Diacyl-sn-glycerol + Choline phosphate | H2O + Phosphatidylcholine <-> Choline phosphate + 1,2-Diacyl-sn-glycerol | inside | 3.1.4.3 | - | -
R09944_in: CTP + 1,2-Diacyl-sn-glycerol <=> CDP + Phosphatidate | 1,2-Diacyl-sn-glycerol + CTP <-> Phosphatidate + CDP | inside | 2.7.1.174 | - | -
R09850_in: trans,trans-Farnesyl phosphate + CTP <=> trans,trans-Farnesyl diphosphate + CDP | trans,trans-Farnesyl phosphate + CTP <-> trans,trans-Farnesyl diphosphate + CDP | inside | 2.7.4.32 | - | -
R09849_in: (2E,6E)-Farnesol + CTP <=> trans,trans-Farnesyl phosphate + CDP | (2E,6E)-Farnesol + CTP <-> trans,trans-Farnesyl phosphate + CDP | inside | 2.7.1.216 | - | -
R06447_in: trans,trans-Farnesyl diphosphate + 8 Isopentenyl diphosphate <=> di-trans,poly-cis-Undecaprenyl diphosphate + 8 Diphosphate | trans,trans-Farnesyl diphosphate + 8 Isopentenyl diphosphate <-> 8 Diphosphate + di-trans,poly-cis-Undecaprenyl diphosphate | inside | 2.5.1.31 | - | -
R05556_in: trans,trans-Farnesyl diphosphate + n Isopentenyl diphosphate <=> Dehydrodolichol diphosphate + n Diphosphate | trans,trans-Farnesyl diphosphate + Isopentenyl diphosphate <-> Diphosphate + Dehydrodolichol diphosphate | inside | 2.5.1.87 | - | -
R09247_in: trans,trans-Farnesyl diphosphate + 4 Isopentenyl diphosphate <=> all-trans-Heptaprenyl diphosphate + 4 Diphosphate | trans,trans-Farnesyl diphosphate + 4 Isopentenyl diphosphate <-> 4 Diphosphate + all-trans-Heptaprenyl diphosphate | inside | 2.5.1.30 | - | -
R12699_in: sn-Glycerol 1-phosphate + all-trans-Heptaprenyl diphosphate <=> Heptaprenylglyceryl phosphate + Diphosphate | all-trans-Heptaprenyl diphosphate + sn-Glycerol 1-phosphate <-> Diphosphate + Heptaprenylglyceryl phosphate | inside | - | - | -
R12700_in: Heptaprenylglyceryl phosphate + H2O <=> Heptaprenylglycerol + Orthophosphate | H2O + Heptaprenylglyceryl phosphate <-> Heptaprenylglycerol + Orthophosphate | inside | - | - | -
R09249_in: trans,trans-Farnesyl diphosphate + 7 Isopentenyl diphosphate <=> all-trans-Decaprenyl diphosphate + 7 Diphosphate | trans,trans-Farnesyl diphosphate + 7 Isopentenyl diphosphate <-> 7 Diphosphate + all-trans-Decaprenyl diphosphate | inside | 2.5.1.91 | - | -
R02061_in: trans,trans-Farnesyl diphosphate + Isopentenyl diphosphate <=> Diphosphate + Geranylgeranyl diphosphate | trans,trans-Farnesyl diphosphate + Isopentenyl diphosphate <-> Diphosphate + Geranylgeranyl diphosphate | inside | 2.5.1.29 | - | -
R09246_in: Geranylgeranyl diphosphate + 2 Isopentenyl diphosphate <=> all-trans-Hexaprenyl diphosphate + 2 Diphosphate | Geranylgeranyl diphosphate + 2 Isopentenyl diphosphate <-> 2 Diphosphate + all-trans-Hexaprenyl diphosphate | inside | 2.5.1.82 | - | -
R09245_in: trans,trans-Farnesyl diphosphate + 3 Isopentenyl diphosphate <=> all-trans-Hexaprenyl diphosphate + 3 Diphosphate | trans,trans-Farnesyl diphosphate + 3 Isopentenyl diphosphate <-> 3 Diphosphate + all-trans-Hexaprenyl diphosphate | inside | 2.5.1.83 | - | -
R02063_in: Geranylgeranyl diphosphate + 3 H+ + 3 NADPH <=> Phytyl diphosphate + 3 NADP+ | 3 H+ + 3 NADPH + Geranylgeranyl diphosphate <-> 3 NADP+ + Phytyl diphosphate | inside | 1.3.1.83 | - | -
R09251_in: Geranylgeranyl diphosphate + 5 Isopentenyl diphosphate <=> all-trans-Nonaprenyl diphosphate + 5 Diphosphate | Geranylgeranyl diphosphate + 5 Isopentenyl diphosphate <-> 5 Diphosphate + all-trans-Nonaprenyl diphosphate | inside | 2.5.1.85 | - | -
R09250_in: Geranyl diphosphate + 7 Isopentenyl diphosphate <=> all-trans-Nonaprenyl diphosphate + 7 Diphosphate | 7 Isopentenyl diphosphate + Geranyl diphosphate <-> 7 Diphosphate + all-trans-Nonaprenyl diphosphate | inside | 2.5.1.84 | - | -
R04158_in: Geranylgeranyl diphosphate + sn-Glycerol 1-phosphate <=> Diphosphate + 3-(O-Geranylgeranyl)-sn-glycerol 1-phosphate | Geranylgeranyl diphosphate + sn-Glycerol 1-phosphate <-> Diphosphate + 3-(O-Geranylgeranyl)-sn-glycerol 1-phosphate | inside | 2.5.1.41 | - | -
R04520_in: Geranylgeranyl diphosphate + 3-(O-Geranylgeranyl)-sn-glycerol 1-phosphate <=> Diphosphate + 2,3-Bis-O-(geranylgeranyl)glycerol 1-phosphate | Geranylgeranyl diphosphate + 3-(O-Geranylgeranyl)-sn-glycerol 1-phosphate <-> Diphosphate + 2,3-Bis-O-(geranylgeranyl)glycerol 1-phosphate | inside | 2.5.1.42 | - | -
R08966_in: CTP + 2,3-Bis-O-(geranylgeranyl)glycerol 1-phosphate <=> Diphosphate + CDP-2,3-bis-O-(geranylgeranyl)-sn-glycerol | 2,3-Bis-O-(geranylgeranyl)glycerol 1-phosphate + CTP <-> Diphosphate + CDP-2,3-bis-O-(geranylgeranyl)-sn-glycerol | inside | 2.7.7.67 | - | -
R10255_in: CDP-2,3-bis-O-(geranylgeranyl)-sn-glycerol + L-Serine <=> CMP + 2,3-Bis-O-(geranylgeranyl)-sn-glycero-1-phospho-L-serine | L-Serine + CDP-2,3-bis-O-(geranylgeranyl)-sn-glycerol <-> 2,3-Bis-O-(geranylgeranyl)-sn-glycero-1-phospho-L-serine + CMP | inside | 2.7.8.38 | - | -
R10326_in: 2,3-Bis-(O-phytanyl)-sn-glycerol 1-phosphate + 8 NADP+ <=> 2,3-Bis-O-(geranylgeranyl)glycerol 1-phosphate + 8 NADPH + 8 H+ | 8 NADP+ + 2,3-Bis-(O-phytanyl)-sn-glycerol 1-phosphate <-> 8 H+ + 8 NADPH + 2,3-Bis-O-(geranylgeranyl)glycerol 1-phosphate | inside | 1.3.1.101 | - | -
R10325_in: 2,3-Bis-(O-phytanyl)-sn-glycerol 1-phosphate + 8 NAD+ <=> 2,3-Bis-O-(geranylgeranyl)glycerol 1-phosphate + 8 NADH + 8 H+ | 8 NAD+ + 2,3-Bis-(O-phytanyl)-sn-glycerol 1-phosphate <-> 8 H+ + 8 NADH + 2,3-Bis-O-(geranylgeranyl)glycerol 1-phosphate | inside | 1.3.1.101 | - | -
R09248_in: trans,trans-Farnesyl diphosphate + 5 Isopentenyl diphosphate <=> all-trans-Octaprenyl diphosphate + 5 Diphosphate | trans,trans-Farnesyl diphosphate + 5 Isopentenyl diphosphate <-> 5 Diphosphate + all-trans-Octaprenyl diphosphate | inside | 2.5.1.90 | - | -
R09844_in: trans,trans-Farnesyl diphosphate + Protein-cysteine <=> S-Farnesyl protein + Diphosphate | Protein-cysteine + trans,trans-Farnesyl diphosphate <-> Diphosphate + S-Farnesyl protein | inside | 2.5.1.58 | - | -
R02003_in: Geranyl diphosphate + Isopentenyl diphosphate <=> Diphosphate + trans,trans-Farnesyl diphosphate | Isopentenyl diphosphate + Geranyl diphosphate <-> Diphosphate + trans,trans-Farnesyl diphosphate | inside | 2.5.1.10 | - | -
R02242_in: Acyl-CoA + 2-Acyl-sn-glycerol 3-phosphate <=> CoA + Phosphatidate | 2-Acyl-sn-glycerol 3-phosphate + Acyl-CoA <-> Phosphatidate + CoA | inside | 2.3.1.52 | - | -
R02051_in: Phosphatidylethanolamine + H2O <=> Ethanolamine + Phosphatidate | Phosphatidylethanolamine + H2O <-> Phosphatidate + Ethanolamine | inside | 3.1.4.4 | - | -
R07376_in: Phosphatidylethanolamine + L-Serine <=> Phosphatidylserine + Ethanolamine | Phosphatidylethanolamine + L-Serine <-> Ethanolamine + Phosphatidylserine | inside | 2.7.8.29 | - | -
R01799_in: CTP + Phosphatidate <=> Diphosphate + CDP-diacylglycerol | Phosphatidate + CTP <-> Diphosphate + CDP-diacylglycerol | inside | 2.7.7.41 | - | -
R05794_in: CDP-diacylglycerol + Choline <=> CMP + Phosphatidylcholine | Choline + CDP-diacylglycerol <-> CMP + Phosphatidylcholine | inside | 2.7.8.24 | - | -
R01310_in: Phosphatidylcholine + H2O <=> Phosphatidate + Choline | H2O + Phosphatidylcholine <-> Choline + Phosphatidate | inside | 3.1.4.4 | - | -
R02241_in: Phosphatidate + CoA <=> 1-Acyl-sn-glycerol 3-phosphate + Acyl-CoA | Phosphatidate + CoA <-> 1-Acyl-sn-glycerol 3-phosphate + Acyl-CoA | inside | 2.3.1.51 | - | -
R00851_in: sn-Glycerol 3-phosphate + Acyl-CoA <=> 1-Acyl-sn-glycerol 3-phosphate + CoA | sn-Glycerol 3-phosphate + Acyl-CoA <-> 1-Acyl-sn-glycerol 3-phosphate + CoA | inside | 2.3.1.15 | - | -
R12241_in: Acyl phosphate + sn-Glycerol 3-phosphate <=> 1-Acyl-sn-glycerol 3-phosphate + Orthophosphate | sn-Glycerol 3-phosphate + Acyl phosphate <-> 1-Acyl-sn-glycerol 3-phosphate + Orthophosphate | inside | 2.3.1.275 | - | -
R06872_in: sn-Glycerol 3-phosphate + Acyl-CoA <=> 2-Acyl-sn-glycerol 3-phosphate + CoA | sn-Glycerol 3-phosphate + Acyl-CoA <-> 2-Acyl-sn-glycerol 3-phosphate + CoA | inside | 2.3.1.198 | - | -
R01797_in: CDP-diacylglycerol + H2O <=> CMP + Phosphatidate | H2O + CDP-diacylglycerol <-> CMP + Phosphatidate | inside | 3.6.1.26 | - | -
R00220_in: L-Serine <=> Pyruvate + Ammonia | L-Serine <-> Ammonia + Pyruvate | inside | 4.3.1.19, 4.3.1.17 | - | -
R00226_in: (S)-2-Acetolactate + CO2 <=> 2 Pyruvate | (S)-2-Acetolactate + CO2 <-> 2 Pyruvate | inside | 2.2.1.6 | - | -
R00200_in: ATP + Pyruvate <=> ADP + Phosphoenolpyruvate | ATP + Pyruvate <-> Phosphoenolpyruvate + ADP | inside | 2.7.1.40 | - | -
R00431_in: GTP + Oxaloacetate <=> GDP + Phosphoenolpyruvate + CO2 | GTP + Oxaloacetate <-> Phosphoenolpyruvate + GDP + CO2 | inside | 4.1.1.32 | - | -
R00726_in: ITP + Oxaloacetate <=> IDP + Phosphoenolpyruvate + CO2 | ITP + Oxaloacetate <-> Phosphoenolpyruvate + CO2 + IDP | inside | 4.1.1.32 | - | -
R00341_in: ATP + Oxaloacetate <=> ADP + Phosphoenolpyruvate + CO2 | ATP + Oxaloacetate <-> Phosphoenolpyruvate + ADP + CO2 | inside | 4.1.1.49 | - | -
R00658_in: 2-Phospho-D-glycerate <=> Phosphoenolpyruvate + H2O | 2-Phospho-D-glycerate <-> Phosphoenolpyruvate + H2O | inside | 4.2.1.11 | - | -
R00199_in: ATP + Pyruvate + H2O <=> AMP + Phosphoenolpyruvate + Orthophosphate | H2O + ATP + Pyruvate <-> Phosphoenolpyruvate + AMP + Orthophosphate | inside | 2.7.9.2 | - | -
R00703_in: (S)-Lactate + NAD+ <=> Pyruvate + NADH + H+ | NAD+ + (S)-Lactate <-> H+ + NADH + Pyruvate | inside | 1.1.1.27 | - | -
R01286_in: L-Cystathionine + H2O <=> L-Homocysteine + Ammonia + Pyruvate | H2O + L-Cystathionine <-> Ammonia + L-Homocysteine + Pyruvate | inside | 4.4.1.13 | - | -
R01215_in: L-Valine + Pyruvate <=> 3-Methyl-2-oxobutanoic acid + L-Alanine | Pyruvate + L-Valine <-> L-Alanine + 3-Methyl-2-oxobutanoic acid | inside | 2.6.1.66 | - | -
R00692_in: L-Phenylalanine + Pyruvate <=> Phenylpyruvate + L-Alanine | Pyruvate + L-Phenylalanine <-> L-Alanine + Phenylpyruvate | inside | 2.6.1.58 | - | -
R01370_in: Phenyllactate + NAD+ <=> Phenylpyruvate + NADH + H+ | NAD+ + Phenyllactate <-> H+ + NADH + Phenylpyruvate | inside | 1.1.1.237, 1.1.1.110 | - | -
R00694_in: L-Phenylalanine + 2-Oxoglutarate <=> Phenylpyruvate + L-Glutamate | 2-Oxoglutarate + L-Phenylalanine <-> L-Glutamate + Phenylpyruvate | inside | 2.6.1.57, 2.6.1.5, 2.6.1.1, 2.6.1.9 | - | -
R00578_in: ATP + L-Aspartate + L-Glutamine + H2O <=> AMP + Diphosphate + L-Asparagine + L-Glutamate | L-Aspartate + H2O + ATP + L-Glutamine <-> Diphosphate + L-Asparagine + L-Glutamate + AMP | inside | 6.3.5.4 | - | -
R00114_in: 2 L-Glutamate + NADP+ <=> L-Glutamine + 2-Oxoglutarate + NADPH + H+ | 2 L-Glutamate + NADP+ <-> H+ + NADPH + 2-Oxoglutarate + L-Glutamine | inside | 1.4.1.13 | - | -
R00715_in: N6-(L-1,3-Dicarboxypropyl)-L-lysine + NAD+ + H2O <=> L-Lysine + 2-Oxoglutarate + NADH + H+ | H2O + NAD+ + N6-(L-1,3-Dicarboxypropyl)-L-lysine <-> H+ + NADH + L-Lysine + 2-Oxoglutarate | inside | 1.5.1.7 | - | -
R00709_in: Isocitrate + NAD+ <=> 2-Oxoglutarate + CO2 + NADH + H+ | NAD+ + Isocitrate <-> H+ + NADH + 2-Oxoglutarate + CO2 | inside | 1.1.1.286, 1.1.1.41 | - | -
R00355_in: L-Aspartate + 2-Oxoglutarate <=> Oxaloacetate + L-Glutamate | L-Aspartate + 2-Oxoglutarate <-> L-Glutamate + Oxaloacetate | inside | 2.6.1.1 | - | -
R02315_in: N6-(L-1,3-Dicarboxypropyl)-L-lysine + NADP+ + H2O <=> L-Glutamate + L-2-Aminoadipate 6-semialdehyde + NADPH + H+ | H2O + NADP+ + N6-(L-1,3-Dicarboxypropyl)-L-lysine <-> L-Glutamate + H+ + NADPH + L-2-Aminoadipate 6-semialdehyde | inside | 1.5.1.10 | - | -
R02313_in: N6-(L-1,3-Dicarboxypropyl)-L-lysine + NAD+ + H2O <=> L-Glutamate + L-2-Aminoadipate 6-semialdehyde + NADH + H+ | H2O + NAD+ + N6-(L-1,3-Dicarboxypropyl)-L-lysine <-> L-Glutamate + H+ + NADH + L-2-Aminoadipate 6-semialdehyde | inside | 1.5.1.9 | - | -
R02199_in: L-Isoleucine + 2-Oxoglutarate <=> (S)-3-Methyl-2-oxopentanoic acid + L-Glutamate | L-Isoleucine + 2-Oxoglutarate <-> L-Glutamate + (S)-3-Methyl-2-oxopentanoic acid | inside | 2.6.1.42 | - | -
R01939_in: L-2-Aminoadipate + 2-Oxoglutarate <=> 2-Oxoadipate + L-Glutamate | L-2-Aminoadipate + 2-Oxoglutarate <-> L-Glutamate + 2-Oxoadipate | inside | 2.6.1.39 | - | -
R00667_in: L-Ornithine + 2-Oxoglutarate <=> L-Glutamate 5-semialdehyde + L-Glutamate | L-Ornithine + 2-Oxoglutarate <-> L-Glutamate + L-Glutamate 5-semialdehyde | inside | 2.6.1.13 | - | -
R01090_in: L-Leucine + 2-Oxoglutarate <=> 4-Methyl-2-oxopentanoate + L-Glutamate | L-Leucine + 2-Oxoglutarate <-> L-Glutamate + 4-Methyl-2-oxopentanoate | inside | 2.6.1.42, 2.6.1.67, 2.6.1.6 | - | -
R00093_in: 2 L-Glutamate + NAD+ <=> L-Glutamine + 2-Oxoglutarate + NADH + H+ | 2 L-Glutamate + NAD+ <-> H+ + NADH + 2-Oxoglutarate + L-Glutamine | inside | 1.4.1.14 | - | -
R01197_in: 2 Reduced ferredoxin + Succinyl-CoA + CO2 + 2 H+ <=> 2 Oxidized ferredoxin + 2-Oxoglutarate + CoA | 2 H+ + 2 Reduced ferredoxin + Succinyl-CoA + CO2 <-> 2 Oxidized ferredoxin + 2-Oxoglutarate + CoA | inside | 1.2.7.3, 1.2.7.11 | - | -
R02283_in: N-Acetylornithine + 2-Oxoglutarate <=> N-Acetyl-L-glutamate 5-semialdehyde + L-Glutamate | N-Acetylornithine + 2-Oxoglutarate <-> L-Glutamate + N-Acetyl-L-glutamate 5-semialdehyde | inside | 2.6.1.11 | - | -
R01214_in: L-Valine + 2-Oxoglutarate <=> 3-Methyl-2-oxobutanoic acid + L-Glutamate | 2-Oxoglutarate + L-Valine <-> L-Glutamate + 3-Methyl-2-oxobutanoic acid | inside | 2.6.1.42, 2.6.1.6 | - | -
R04173_in: O-Phospho-L-serine + 2-Oxoglutarate <=> 3-Phosphonooxypyruvate + L-Glutamate | O-Phospho-L-serine + 2-Oxoglutarate <-> 3-Phosphonooxypyruvate + L-Glutamate | inside | 2.6.1.52 | - | -
R00239_in: ATP + L-Glutamate <=> ADP + L-Glutamyl 5-phosphate | L-Glutamate + ATP <-> L-Glutamyl 5-phosphate + ADP | inside | 2.7.2.11 | - | -
R03313_in: L-Glutamate 5-semialdehyde + Orthophosphate + NADP+ <=> L-Glutamyl 5-phosphate + NADPH + H+ | L-Glutamate 5-semialdehyde + NADP+ + Orthophosphate <-> H+ + L-Glutamyl 5-phosphate + NADPH | inside | 1.2.1.41 | - | -
R00372_in: Glycine + 2-Oxoglutarate <=> Glyoxylate + L-Glutamate | Glycine + 2-Oxoglutarate <-> L-Glutamate + Glyoxylate | inside | 2.6.1.44, 2.6.1.4 | - | -
R01072_in: 5-Phosphoribosylamine + Diphosphate + L-Glutamate <=> L-Glutamine + 5-Phospho-alpha-D-ribose 1-diphosphate + H2O | Diphosphate + L-Glutamate + 5-Phosphoribosylamine <-> H2O + 5-Phospho-alpha-D-ribose 1-diphosphate + L-Glutamine | inside | 2.4.2.14 | - | -
R00259_in: Acetyl-CoA + L-Glutamate <=> CoA + N-Acetyl-L-glutamate | L-Glutamate + Acetyl-CoA <-> N-Acetyl-L-glutamate + CoA | inside | 2.3.1.1 | - | -
R02649_in: ATP + N-Acetyl-L-glutamate <=> ADP + N-Acetyl-L-glutamate 5-phosphate | N-Acetyl-L-glutamate + ATP <-> ADP + N-Acetyl-L-glutamate 5-phosphate | inside | 2.7.2.8 | - | -
R03443_in: N-Acetyl-L-glutamate 5-semialdehyde + Orthophosphate + NADP+ <=> N-Acetyl-L-glutamate 5-phosphate + NADPH + H+ | NADP+ + Orthophosphate + N-Acetyl-L-glutamate 5-semialdehyde <-> H+ + NADPH + N-Acetyl-L-glutamate 5-phosphate | inside | 1.2.1.38 | - | -
R00475_in: Glycolate + Oxygen <=> Glyoxylate + Hydrogen peroxide | Oxygen + Glycolate <-> Glyoxylate + Hydrogen peroxide | inside | 1.1.3.15 | - | -
R00588_in: L-Serine + Glyoxylate <=> Hydroxypyruvate + Glycine | Glyoxylate + L-Serine <-> Glycine + Hydroxypyruvate | inside | 2.6.1.45 | - | -
R00751_in: L-Threonine <=> Glycine + Acetaldehyde | L-Threonine <-> Glycine + Acetaldehyde | inside | 4.1.2.48, 4.1.2.5 | - | -
R01221_in: Glycine + Tetrahydrofolate + NAD+ <=> 5,10-Methylenetetrahydrofolate + Ammonia + CO2 + NADH + H+ | Glycine + NAD+ + Tetrahydrofolate <-> H+ + Ammonia + NADH + CO2 + 5,10-Methylenetetrahydrofolate | inside | 1.4.1.27 | - | -
R01226_in: 5,10-Methylenetetrahydrofolate + 3-Methyl-2-oxobutanoic acid + H2O <=> Tetrahydrofolate + 2-Dehydropantoate | H2O + 3-Methyl-2-oxobutanoic acid + 5,10-Methylenetetrahydrofolate <-> 2-Dehydropantoate + Tetrahydrofolate | inside | 2.1.2.11 | - | -
R02472_in: (R)-Pantoate + NADP+ <=> 2-Dehydropantoate + NADPH + H+ | (R)-Pantoate + NADP+ <-> H+ + NADPH + 2-Dehydropantoate | inside | 1.1.1.169 | - | -
R09479_in: Ethanol + Ubiquinone <=> Acetaldehyde + Ubiquinol | Ubiquinone + Ethanol <-> Acetaldehyde + Ubiquinol | inside | 1.1.5.5 | - | -
R00754_in: Ethanol + NAD+ <=> Acetaldehyde + NADH + H+ | NAD+ + Ethanol <-> H+ + Acetaldehyde + NADH | inside | 1.1.1.1, 1.1.1.71 | - | -
R00746_in: Ethanol + NADP+ <=> Acetaldehyde + NADPH + H+ | NADP+ + Ethanol <-> H+ + Acetaldehyde + NADPH | inside | 1.1.1.2, 1.1.1.71 | - | -
R09127_in: Ethanol + 2 Ferricytochrome cL <=> Acetaldehyde + 2 Ferrocytochrome cL + 2 H+ | 2 Ferricytochrome cL + Ethanol <-> 2 H+ + Acetaldehyde + 2 Ferrocytochrome cL | inside | 1.1.2.7 | - | -
R05198_in: Ethanol + 2 Ferricytochrome c <=> 2 Ferrocytochrome c + Acetaldehyde + 2 H+ | 2 Ferricytochrome c + Ethanol <-> 2 H+ + 2 Ferrocytochrome c + Acetaldehyde | inside | 1.1.2.8 | - | -
R01392_in: D-Glycerate + NADP+ <=> Hydroxypyruvate + NADPH + H+ | D-Glycerate + NADP+ <-> H+ + NADPH + Hydroxypyruvate | inside | 1.1.1.79, 1.1.1.81 | - | -
R01388_in: D-Glycerate + NAD+ <=> Hydroxypyruvate + NADH + H+ | D-Glycerate + NAD+ <-> H+ + NADH + Hydroxypyruvate | inside | 1.1.1.81, 1.1.1.29, 1.1.1.26 | - | -
R00479_in: Isocitrate <=> Succinate + Glyoxylate | Isocitrate <-> Glyoxylate + Succinate | inside | 4.1.3.1 | - | -
R03737_in: (6S)-Hydroxyhyoscyamine + 2-Oxoglutarate + Oxygen <=> Scopolamine + Succinate + CO2 + H2O | Oxygen + (6S)-Hydroxyhyoscyamine + 2-Oxoglutarate <-> H2O + Succinate + Scopolamine + CO2 | inside | 1.14.20.13 | - | -
R00432_in: GTP + Succinate + CoA <=> GDP + Orthophosphate + Succinyl-CoA | Succinate + GTP + CoA <-> GDP + Orthophosphate + Succinyl-CoA | inside | 6.2.1.4 | - | -
R00405_in: ATP + Succinate + CoA <=> ADP + Orthophosphate + Succinyl-CoA | ATP + Succinate + CoA <-> ADP + Orthophosphate + Succinyl-CoA | inside | 6.2.1.5 | - | -
R01513_in: 3-Phospho-D-glycerate + NAD+ <=> 3-Phosphonooxypyruvate + NADH + H+ | NAD+ + 3-Phospho-D-glycerate <-> 3-Phosphonooxypyruvate + H+ + NADH | inside | 1.1.1.95 | - | -
R01213_in: alpha-Isopropylmalate + CoA <=> Acetyl-CoA + 3-Methyl-2-oxobutanoic acid + H2O | alpha-Isopropylmalate + CoA <-> H2O + 3-Methyl-2-oxobutanoic acid + Acetyl-CoA | inside | 2.3.3.13 | - | -
R00351_in: Citrate + CoA <=> Acetyl-CoA + H2O + Oxaloacetate | Citrate + CoA <-> H2O + Oxaloacetate + Acetyl-CoA | inside | 2.3.3.16, 2.3.3.3, 2.3.3.1 | - | -
R00238_in: 2 Acetyl-CoA <=> CoA + Acetoacetyl-CoA | 2 Acetyl-CoA <-> Acetoacetyl-CoA + CoA | inside | 2.3.1.9, 2.3.1.16 | - | -
R05129_in: Piperideine + Acetoacetyl-CoA + H2O <=> Pelletierine + CoA + CO2 | H2O + Piperideine + Acetoacetyl-CoA <-> Pelletierine + CO2 + CoA | inside | - | - | -
R05130_in: Piperideine + Pelletierine <=> L-(+)-Anaferine | Piperideine + Pelletierine <-> L-(+)-Anaferine | inside | - | - | -
R05131_in: Pelletierine <=> N-Methylpelletierine | Pelletierine <-> N-Methylpelletierine | inside | - | - | -
R08425_in: N-Methylpelletierine <=> Pseudopelletierine | N-Methylpelletierine <-> Pseudopelletierine | inside | - | - | -
R01975_in: (S)-3-Hydroxybutanoyl-CoA + NAD+ <=> Acetoacetyl-CoA + NADH + H+ | NAD+ + (S)-3-Hydroxybutanoyl-CoA <-> H+ + Acetoacetyl-CoA + NADH | inside | 1.1.1.35 | - | -
R01978_in: (S)-3-Hydroxy-3-methylglutaryl-CoA + CoA <=> Acetyl-CoA + H2O + Acetoacetyl-CoA | (S)-3-Hydroxy-3-methylglutaryl-CoA + CoA <-> H2O + Acetoacetyl-CoA + Acetyl-CoA | inside | 2.3.3.10 | - | -
R01196_in: 2 Reduced ferredoxin + Acetyl-CoA + CO2 + 2 H+ <=> 2 Oxidized ferredoxin + Pyruvate + CoA | 2 H+ + 2 Reduced ferredoxin + CO2 + Acetyl-CoA <-> 2 Oxidized ferredoxin + Pyruvate + CoA | inside | 1.2.7.1, 1.2.7.11 | - | -
R05636_in: Pyruvate + D-Glyceraldehyde 3-phosphate <=> 1-Deoxy-D-xylulose 5-phosphate + CO2 | Pyruvate + D-Glyceraldehyde 3-phosphate <-> 1-Deoxy-D-xylulose 5-phosphate + CO2 | inside | 2.2.1.7 | - | -
R05688_in: 2-C-Methyl-D-erythritol 4-phosphate + NADP+ <=> 1-Deoxy-D-xylulose 5-phosphate + NADPH + H+ | 2-C-Methyl-D-erythritol 4-phosphate + NADP+ <-> H+ + NADPH + 1-Deoxy-D-xylulose 5-phosphate | inside | 1.1.1.267 | - | -
R08648_in: Pyruvate + 2-Oxobutanoate <=> (S)-2-Aceto-2-hydroxybutanoate + CO2 | 2-Oxobutanoate + Pyruvate <-> (S)-2-Aceto-2-hydroxybutanoate + CO2 | inside | 2.2.1.6 | - | -
R05069_in: (S)-2-Aceto-2-hydroxybutanoate <=> (R)-3-Hydroxy-3-methyl-2-oxopentanoate | (S)-2-Aceto-2-hydroxybutanoate <-> (R)-3-Hydroxy-3-methyl-2-oxopentanoate | inside | 1.1.1.86, 5.4.99.3 | - | -
R05068_in: (R)-2,3-Dihydroxy-3-methylpentanoate + NADP+ <=> (R)-3-Hydroxy-3-methyl-2-oxopentanoate + NADPH + H+ | (R)-2,3-Dihydroxy-3-methylpentanoate + NADP+ <-> H+ + (R)-3-Hydroxy-3-methyl-2-oxopentanoate + NADPH | inside | 1.1.1.86 | - | -
R08210_in: Dimethylallyl diphosphate + 2 Oxidized ferredoxin + H2O <=> 1-Hydroxy-2-methyl-2-butenyl 4-diphosphate + 2 Reduced ferredoxin + 2 H+ | 2 Oxidized ferredoxin + H2O + Dimethylallyl diphosphate <-> 2 H+ + 2 Reduced ferredoxin + 1-Hydroxy-2-methyl-2-butenyl 4-diphosphate | inside | 1.17.7.4 | - | -
R05884_in: 1-Hydroxy-2-methyl-2-butenyl 4-diphosphate + 2 Reduced ferredoxin + 2 H+ <=> Isopentenyl diphosphate + 2 Oxidized ferredoxin + H2O | 2 H+ + 2 Reduced ferredoxin + 1-Hydroxy-2-methyl-2-butenyl 4-diphosphate <-> 2 Oxidized ferredoxin + H2O + Isopentenyl diphosphate | inside | 1.17.7.4 | - | -
R09244_in: 2-cis,6-trans-Farnesyl diphosphate + 7 Isopentenyl diphosphate <=> trans,octacis-Decaprenyl diphosphate + 7 Diphosphate | 2-cis,6-trans-Farnesyl diphosphate + 7 Isopentenyl diphosphate <-> trans,octacis-Decaprenyl diphosphate + 7 Diphosphate | inside | 2.5.1.86 | - | -
R09731_in: 2-cis,6-trans-Farnesyl diphosphate + n Isopentenyl diphosphate <=> n Diphosphate + trans,polycis-Polyprenyl diphosphate | 2-cis,6-trans-Farnesyl diphosphate + Isopentenyl diphosphate <-> Diphosphate + trans,polycis-Polyprenyl diphosphate | inside | 2.5.1.88 | - | -
R08528_in: Geranyl diphosphate + Isopentenyl diphosphate <=> 2-cis,6-trans-Farnesyl diphosphate + Diphosphate | Isopentenyl diphosphate + Geranyl diphosphate <-> Diphosphate + 2-cis,6-trans-Farnesyl diphosphate | inside | 2.5.1.68 | - | -
R01658_in: Dimethylallyl diphosphate + Isopentenyl diphosphate <=> Diphosphate + Geranyl diphosphate | Dimethylallyl diphosphate + Isopentenyl diphosphate <-> Diphosphate + Geranyl diphosphate | inside | 2.5.1.1 | - | -
R01121_in: ATP + (R)-5-Diphosphomevalonate <=> ADP + Orthophosphate + Isopentenyl diphosphate + CO2 | ATP + (R)-5-Diphosphomevalonate <-> ADP + Isopentenyl diphosphate + Orthophosphate + CO2 | inside | 4.1.1.33 | - | -
R09633_in: Dimethylallyl diphosphate + 2 Isopentenyl diphosphate <=> 2 Diphosphate + (2Z,6Z)-Farnesyl diphosphate | Dimethylallyl diphosphate + 2 Isopentenyl diphosphate <-> 2 Diphosphate + (2Z,6Z)-Farnesyl diphosphate | inside | 2.5.1.92 | - | -